Biotin metabolism in Bartonella henselae (strain ATCC 49882 / Houston 1)
Subsystem of Path2Models BMID000000140845, a genome-scale metabolic model of Bartonella henselae (strain ATCC 49882 / Houston 1). It holds 10 reactions and 9 genes.
The model assigns no subsystems; reactions are grouped by the KEGG pathway of their KEGG reaction, so a group may be only a fragment of its pathway. Arrows are two-way because the pipeline did not curate directions.

- H(+) + AMP + Holo-[carboxylase] ⇌ biotinyl-5'-AMP + Apo-[carboxylase] in the intracellular. Biotinyl-5'-AMP:apo-[carboxylase] ligase (AMP-forming) (EC 6.3.4.10, 6.3.4.11, 6.3.4.15, 6.3.4.9), encoded by BH08810.
- H(+) + ATP + biotin ⇌ diphosphate(3-) + biotinyl-5'-AMP in the intracellular. biotin:CoA ligase (AMP-forming) (EC 6.2.1.11, 6.3.4.10, 6.3.4.11, 6.3.4.15, 6.3.4.9), encoded by BH08810.
- H(+) + NADPH + 3-Ketoglutaryl-[acp] methyl ester ⇌ NADP(+) + 3-Hydroxyglutaryl-[acp] methyl ester in the intracellular. 3-hydroxyglutaryl-[acp]-methyl-ester:NADP+ oxidoreductase (EC 1.1.1.100), encoded by BH05350.
- H2O + Enoylglutaryl-[acp] methyl ester ⇌ 3-Hydroxyglutaryl-[acp] methyl ester in the intracellular. 3-hydroxyglutaryl-[acp]-methyl-ester hydro-lyase (EC 4.2.1.59), encoded by BH06300.
- H(+) + NADPH + Enoylglutaryl-[acp] methyl ester ⇌ NADP(+) + Glutaryl-[acp] methyl ester in the intracellular. glutaryl-[acp]-methyl-ester:NADP+ oxidoreductase (EC 1.3.1.10), encoded by BH01270 or BH04310.
- CO(2) + holo-[acyl-carrier protein] + 3-Ketopimeloyl-[acp] methyl ester ⇌ carboxyacetyl-[acyl-carrier protein] + Glutaryl-[acp] methyl ester in the intracellular. glutaryl-[acp]-methyl-ester:malonyl-[acyl-carrier protein] C-acyltransferase (decarboxylating) (EC 2.3.1.179, 2.3.1.41), encoded by BH01280 or BH05370 or BH07440 or BH07450.
- CO(2) + holo-[acyl-carrier protein] + 3-Ketoglutaryl-[acp] methyl ester ⇌ carboxyacetyl-[acyl-carrier protein] + Malonyl-[acp] methyl ester in the intracellular. malonyl-[acyl-carrier protein]-methyl-ester:malonyl-[acyl-carrier protein] C-acyltransferase (EC 2.3.1.179, 2.3.1.41), encoded by BH01280 or BH05370 or BH07440 or BH07450.
- H(+) + NADPH + 3-Ketopimeloyl-[acp] methyl ester ⇌ NADP(+) + 3-Hydroxypimeloyl-[acp] methyl ester in the intracellular. 3-hydroxypimeloyl-[acp]-methyl-ester:NADP+ oxidoreductase (EC 1.1.1.100), encoded by BH05350.
- H2O + Enoylpimeloyl-[acp] methyl ester ⇌ 3-Hydroxypimeloyl-[acp] methyl ester in the intracellular. 3-hydroxypimeloyl-[acp]-methyl-ester hydro-lyase (EC 4.2.1.59), encoded by BH06300.
- H(+) + NADPH + Enoylpimeloyl-[acp] methyl ester ⇌ Pimelyl-[acyl-carrier protein] methyl ester + NADP(+) in the intracellular. pimelyl-[acyl-carrier protein]-methyl-ester:NADP+ oxidoreductase (EC 1.3.1.10), encoded by BH01270 or BH04310.